# Phosphatidylethanolamine Biosynthesis PE(22:0/20:4(5Z,8Z,11Z,14Z)) (PW168703)

Organism: Rattus norvegicus
Category: Metabolic
Propagated by homology from PW016524

## Description
Phosphatidylethanolamines (PE) are a class of phospholipids that incorporate a phosphoric acid headgroup into a diacylglycerol backbone. They are the second most abundant phospholipid in eukaryotic cell membranes, and contrary to phosphatidylcholine, it is concentrated with phosphatidylserine in the cell membrane's inner leaflet. In Homo sapiens, there exist two phosphatidylethanolamine biosynthesis pathways. In the visualization, all enzymes that are dark green in colour are membrane-localized. The first pathway synthesizes phosphatidylethanolamine from ethanolamine via the Kennedy pathway. First, the cytosol-localized enzyme choline/ethanolamine kinase catalyzes the conversion of choline into phosphocholine. Second, choline-phosphate cytidylyltransferase, localized to the endoplasmic reticulum membrane, catalyzes the conversion of phosphocholine to CDP-choline. Last, choline/ethanolaminephosphotransferase catalyzes phosphatidylcholine biosynthesis from CDP-choline. It requires either magnesium or manganese ions as cofactors. Phosphatidylethanolamine is also synthesized from phosphatidylserine at the mitochondrial inner membrane by phosphatidylserine decarboxylase. Phosphatidylserine, itself, is synthesized using a base-exchange reaction with phosphatidylcholine. This reaction is catalyzed by phosphatidylserine synthase which is located in the endoplasmic reticulum membrane.

## Proteins
Choline/ethanolamine kinase; Choline-phosphate cytidylyltransferase B; PhosphatidylSerine SYnthase; Choline/EthanolaminePhosphoTransferase

## Genes in the diagram
Etnk2, Pcyt1b, Ptdss1, Pisd, Selenoi

## Metabolites
Adenosine diphosphate; Adenosine triphosphate; Carbon dioxide; CDP-ethanolamine; Choline; Cytidine monophosphate; Cytidine triphosphate; DG(22:0/20:4(5Z,8Z,11Z,14Z)/0:0); Ethanolamine; Hydrogen Ion; L-Serine; O-Phosphoethanolamine; PC(22:0/20:4(5Z,8Z,11Z,14Z)); PE(22:0/20:4(5Z,8Z,11Z,14Z)); Phosphatidylcholine; PS(22:0/20:4(5Z,8Z,11Z,14Z)); Pyrophosphate

## Reactions among these elements
1. Ethanolamine + Adenosine triphosphate => O-Phosphoethanolamine + Adenosine diphosphate + Hydrogen Ion; catalysed by Choline/ethanolamine kinase (Chka)
2. CDP-ethanolamine + DG(22:0/20:4(5Z,8Z,11Z,14Z)/0:0) => Cytidine monophosphate + PE(22:0/20:4(5Z,8Z,11Z,14Z)); catalysed by Choline/ethanolaminephosphotransferase
3. PC(22:0/20:4(5Z,8Z,11Z,14Z)) + L-Serine => Choline + PS(22:0/20:4(5Z,8Z,11Z,14Z)); catalysed by Phosphatidylserine synthase
4. PS(22:0/20:4(5Z,8Z,11Z,14Z)) => PE(22:0/20:4(5Z,8Z,11Z,14Z)) + Carbon dioxide; catalysed by Phosphatidylserine decarboxylase